Thiamine metabolism in Latilactobacillus sakei subsp. carnosus DSM 15831
Subsystem of Lactobacillus sakei subsp. carnosus DSM 15831 (Tjmoutinho/Lactobacillus), a genome-scale metabolic model of Latilactobacillus sakei subsp. carnosus DSM 15831. It holds 7 reactions and 9 genes.
The model file names no subsystems; reactions are grouped by the subsystem or pathway that their identifiers have in BiGG, VMH, KEGG or MetaCyc, so a group may be only a fragment of its pathway.

1. ATP:thiamine diphosphotransferase (rxn00440_c), EC 2.7.6.2
   ATP + Thiamin <-> AMP + TPP + H+  (cytosol)
   Genes: 525363_._3_._peg_._1182

2. ATP:thiamin-phosphate phosphotransferase (rxn00438_c), EC 2.7.4.16
   ATP + H+ + Thiamine phosphate <-> ADP + TPP  (cytosol)
   Genes: 525363_._3_._peg_._513

3. Thiamin hydrolase (rxn01537_c), EC 3.5.99.2
   H2O + Thiamin -> H+ + Toxopyrimidine + 4-Methyl-5--2-hydroxyethyl-thiazole  (cytosol)
   Genes: 525363_._3_._peg_._83 or 525363_._3_._peg_._748

4. ATP:4-amino-5-hydroxymethyl-2-methylpyrimidine 5-phosphotransferase (rxn02484_c), EC 2.7.1.49
   ATP + Toxopyrimidine <-> ADP + H+ + 4-Amino-5-phosphomethyl-2-methylpyrimidine  (cytosol)
   Genes: 525363_._3_._peg_._1018 or 525363_._3_._peg_._1854 or 525363_._3_._peg_._441

5. ATP:4-amino-2-methyl-5-phosphomethylpyrimidine phosphotransferase (rxn03108_c), EC 2.7.4.7
   ATP + H+ + 4-Amino-5-phosphomethyl-2-methylpyrimidine <-> ADP + 4-Amino-2-methyl-5-diphosphomethylpyrimidine  (cytosol)
   Genes: 525363_._3_._peg_._1018 or 525363_._3_._peg_._1854 or 525363_._3_._peg_._441

6. 2-methyl-4-amino-5-hydroxymethylpyrimidine-diphosphate:4-methyl-5-(2-phosphoethyl)-thiazole 2-methyl-4-aminopyridine-5-methenyltransferase (rxn02305_c), EC 2.5.1.3
   4-Methyl-5--2-phosphoethyl-thiazole + 4-Amino-2-methyl-5-diphosphomethylpyrimidine <-> PPi + Thiamine phosphate  (cytosol)
   Genes: 525363_._3_._peg_._1017

7. ATP:4-methyl-5-(2-hydroxyethyl)-thiazole 2-phosphotransferase (rxn03075_c), EC 2.7.1.50
   ATP + 4-Methyl-5--2-hydroxyethyl-thiazole <-> ADP + H+ + 4-Methyl-5--2-phosphoethyl-thiazole  (cytosol)
   Genes: 525363_._3_._peg_._1019